Peptide metabolism in Clostridium clostridioforme CM201
Subsystem of AGORA 1.03 Clostridium clostridioforme CM201, a genome-scale metabolic model of Clostridium clostridioforme CM201. It holds 18 reactions and 5 genes.

1. Hydrolysis of L-alanyl-L-aspartate (ALAASP1c)
   L-alanyl-L-aspartate + H2O ⇌ L-alanine + L-aspartate(1-)  (cytosol)
   Genes: g.32465.CDS.1931 or (g.32465.CDS.4334 or g.32465.CDS.991 or g.32465.CDS.1123) or g.32465.CDS.2913

2. Hydrolysis of L-alanyl-L-glutamine (ALAGLN1c)
   L-alanyl-L-glutamine + H2O ⇌ L-alanine + L-glutamine  (cytosol)
   Genes: g.32465.CDS.1931 or (g.32465.CDS.1123 or g.32465.CDS.4334 or g.32465.CDS.991) or g.32465.CDS.2913

3. Hydrolysis of L-alanyl-L-glutamate (ALAGLU1c)
   L-alanyl-L-glutamate + H2O ⇌ L-alanine + L-glutamate(1-)  (cytosol)
   Genes: g.32465.CDS.1931 or (g.32465.CDS.1123 or g.32465.CDS.4334 or g.32465.CDS.991) or g.32465.CDS.2913

4. Hydrolysis of L-alanylglycine (ALAGLY1c)
   L-alanylglycine + H2O ⇌ L-alanine + Glycine  (cytosol)
   Genes: g.32465.CDS.1931 or (g.32465.CDS.4334 or g.32465.CDS.991 or g.32465.CDS.1123) or g.32465.CDS.2913

5. Hydrolysis of L-alanyl-L-histidine (ALAHIS1c)
   L-alanyl-L-histidine + H2O ⇌ L-alanine + L-histidine  (cytosol)
   Genes: g.32465.CDS.1931 or (g.32465.CDS.1123 or g.32465.CDS.4334 or g.32465.CDS.991) or g.32465.CDS.2913

6. Hydrolysis of L-alanyl-L-leucine (ALALEU1c)
   L-alanyl-L-leucine + H2O ⇌ L-alanine + L-leucine  (cytosol)
   Genes: g.32465.CDS.1931 or (g.32465.CDS.1123 or g.32465.CDS.991 or g.32465.CDS.4334) or g.32465.CDS.2913

7. Hydrolysis of L-alanyl-L-threonine (ALATHR1c)
   L-alanyl-L-threonine + H2O ⇌ L-alanine + L-threonine  (cytosol)
   Genes: g.32465.CDS.1931 or (g.32465.CDS.4334 or g.32465.CDS.991 or g.32465.CDS.1123) or g.32465.CDS.2913

8. Hydrolysis of L-methionyl-L-alanine (METALA1c)
   H2O + L-methionyl-L-alanine ⇌ L-alanine + L-methionine  (cytosol)
   Genes: g.32465.CDS.1931 or (g.32465.CDS.1123 or g.32465.CDS.991 or g.32465.CDS.4334) or g.32465.CDS.2913

9. Hydrolysis of Glycyl-L-methionine (GLYMET1c)
   Glycyl-L-methionine + H2O ⇌ Glycine + L-methionine  (cytosol)
   Genes: g.32465.CDS.1931 or (g.32465.CDS.991 or g.32465.CDS.4334 or g.32465.CDS.1123) or g.32465.CDS.2913

10. Hydrolysis of Glycyl-L-asparagine (GLYASN1c)
   Glycyl-L-asparagine + H2O ⇌ L-asparagine + Glycine  (cytosol)
   Genes: g.32465.CDS.1931 or (g.32465.CDS.1123 or g.32465.CDS.991 or g.32465.CDS.4334) or g.32465.CDS.2913

11. Hydrolysis of Glycyl-L-aspartate (GLYASP1c)
   Glycyl-L-aspartate + H2O ⇌ L-aspartate(1-) + Glycine  (cytosol)
   Genes: g.32465.CDS.1931 or (g.32465.CDS.991 or g.32465.CDS.4334 or g.32465.CDS.1123) or g.32465.CDS.2913

12. Hydrolysis of Glycyl-L-glutamine (GLYGLN1c)
   Glycyl-L-glutamine + H2O ⇌ L-glutamine + Glycine  (cytosol)
   Genes: g.32465.CDS.1931 or (g.32465.CDS.1123 or g.32465.CDS.991 or g.32465.CDS.4334) or g.32465.CDS.2913

13. Hydrolysis of Glycyl-L-glutamate (GLYGLU1c)
   Glycyl-L-glutamate + H2O ⇌ L-glutamate(1-) + Glycine  (cytosol)
   Genes: g.32465.CDS.1931 or (g.32465.CDS.1123 or g.32465.CDS.991 or g.32465.CDS.4334) or g.32465.CDS.2913

14. Hydrolysis of Glycylleucine (GLYLEUHYDROc), EC 3.4.11.2
   Glycylleucine + H2O ⇌ Glycine + L-leucine  (cytosol)
   Genes: g.32465.CDS.1931 or (g.32465.CDS.991 or g.32465.CDS.4334 or g.32465.CDS.1123) or g.32465.CDS.2913

15. Hydrolysis of Glycylphenylalanine (GLYPHEHYc), EC 3.4.11.2, 3.4.13
   Glycylphenylalanine + H2O ⇌ Glycine + L-phenylalanine  (cytosol)
   Genes: g.32465.CDS.1931 or (g.32465.CDS.1123 or g.32465.CDS.991 or g.32465.CDS.4334) or g.32465.CDS.2913

16. Hydrolysis of Prolylglycine (GLYPROPRO1c), EC 3.4.13.18
   Glycylproline + H2O ⇌ Glycine + L-proline  (cytosol)
   Genes: g.32465.CDS.1931 or (g.32465.CDS.1123 or g.32465.CDS.4334 or g.32465.CDS.991) or g.32465.CDS.2913

17. Hydrolysis of Glycyl-L-tyrosine (GLYTYR1c)
   Glycyl-L-tyrosine + H2O ⇌ Glycine + L-tyrosine  (cytosol)
   Genes: g.32465.CDS.1931 or (g.32465.CDS.1123 or g.32465.CDS.991 or g.32465.CDS.4334) or g.32465.CDS.2913

18. Gly-Cys aminopeptidase (AMPTASEGC)
   Gly-Cys + H2O → L-cysteine + Glycine  (cytosol)
   Genes: g.32465.CDS.1931 or (g.32465.CDS.1123 or g.32465.CDS.4334 or g.32465.CDS.991) or g.32465.CDS.2913